Organism: Homo sapiens
Category: Metabolic

## Summary
A triglyceride (TG, triacylglycerol, TAG, or triacylglyceride) is an ester derived from glycerol and three fatty acids. Triglycerides are the main constituents of body fat in humans and other animals, as well as vegetable fat. They are also present in the blood to enable the bidirectional transference of adipose fat and blood glucose from the liver, and are a major component of human skin oils. (Wikipedia) De novo biosynthesis of triglycerides is also known as the phosphatidic acid pathway, and it is mainly associated with the liver and adipose tissue. All membrane-localized enzymes are coloured dark green in the image. First, dihydroxyacetone phosphate (or glycerone phosphate) from glycolysis is used by the cytosolic enzyme glycerol-3-phosphate dehydrogenase [NAD(+)] to synthesize sn-glycerol 3-phosphate. Second, the mitochondrial outer membrane enzyme glycerol-3-phosphate acyltransferase esterifies an acyl-group to the sn-1 position of sn-glycerol 3-phosphate to form 1-acyl-sn-glycerol 3-phosphate (lysophosphatidic acid or LPA). The next three steps are localized to the endoplasmic reticulum membrane. The enzyme 1-acyl-sn-glycerol-3-phosphate acyltransferase converts LPA into phosphatidic acid (1,2-diacyl-sn-glycerol 3-phosphate) by esterifying an acyl-group to the sn-2 position of the glycerol backbone. Next, magnesium-dependent phosphatidate phosphatase catalyzes the conversion of phosphatidic acid into diacylglycerol. Last, the enzyme diacylglycerol O-acyltransferase synthesizes triacylglycerol from diacylglycerol and a fatty acyl-CoA.

## Reactions and transport
1. NADH + Dihydroxyacetone phosphate + Hydrogen Ion => NAD + Glycerol 3-phosphate; enzyme: Glycerol-3-phosphate dehydrogenase [NAD(+)], cytoplasmic (GPD1)
2. Docosanoyl-CoA + Glycerol 3-phosphate => Coenzyme A + LPA(22:0/0:0); enzyme: Glycerol-3-phosphate acyltransferase 1, mitochondrial (GPAM)
3. Anteisoheptadecanoyl-CoA + LPA(22:0/0:0) => Coenzyme A + PA(22:0/a-17:0); enzyme: 1-acyl-sn-glycerol-3-phosphate acyltransferase alpha (AGPAT1)
4. Water + PA(22:0/a-17:0) => DG(22:0/a-17:0/0:0) + Phosphate; enzyme: Phosphatidate phosphatase LPIN1 (LPIN1)
5. Palmityl-CoA + DG(22:0/a-17:0/0:0) => Coenzyme A + TG(22:0/a-17:0/16:0); enzyme: Diacylglycerol O-acyltransferase 1 (DGAT1)

## Linked pathways
Glycolysis via Dihydroxyacetone phosphate

## Proteins
Glycerol-3-phosphate acyltransferase 1, mitochondrial (GPAM, Q9HCL2); Glycerol-3-phosphate dehydrogenase [NAD(+)], cytoplasmic (GPD1, P21695); 1-acyl-sn-glycerol-3-phosphate acyltransferase alpha (AGPAT1, Q99943); Diacylglycerol O-acyltransferase 1 (DGAT1, O75907); Phosphatidate phosphatase LPIN1 (LPIN1, Q14693)

## Metabolites
Anteisoheptadecanoyl-CoA; Coenzyme A; DG(22:0/a-17:0/0:0); Dihydroxyacetone phosphate; Docosanoyl-CoA; Glycerol 3-phosphate; Hydrogen Ion; LPA(22:0/0:0); NAD; NADH; PA(22:0/a-17:0); Palmityl-CoA; Phosphate; TG(22:0/a-17:0/16:0); Water

## References
PMID 18238778, PMID 21873652, PMID 16214399, PMID 8944226, PMID 24549054, PMID 7772607, PMID 14702039, PMID 17974005

Pathway: De Novo Triacylglycerol Biosynthesis TG(22:0/a-17:0/16:0) (SMP0036397, PW037299)